Biosynthesis of nucleotide sugars - Pseudomonas nanhaiensis
KEGG pathway pnn01250
Organism: Pseudomonas nanhaiensis (Prokaryotes > Bacteria > other Gammaproteobacteria > Halopseudomonas)
Derived from the reference map by orthology, which does not show that the pathway is active here.
Only part of this genome's gene assignments is listed here.
Class: Pathway map

UDP-MurNAc biosynthesis, Fru-6P => UDP-MurNAc (module M00995, complete in this genome)
(1) D-Fructose 6-phosphate => D-Glucosamine 6-phosphate. L-Glutamine + D-Fructose 6-phosphate <=> L-Glutamate + D-Glucosamine 6-phosphate (R00768, EC 2.6.1.16). Catalysed by glutamine---fructose-6-phosphate transaminase (isomerizing): glmS (KEM63_05795).
(2) D-Glucosamine 6-phosphate => alpha-D-Glucosamine 1-phosphate. alpha-D-Glucosamine 1-phosphate <=> D-Glucosamine 6-phosphate (R02060, EC 5.4.2.10). Catalysed by phosphoglucosamine mutase: glmM (KEM63_14510).
(3) alpha-D-Glucosamine 1-phosphate => N-Acetyl-alpha-D-glucosamine 1-phosphate. Acetyl-CoA + alpha-D-Glucosamine 1-phosphate <=> CoA + N-Acetyl-alpha-D-glucosamine 1-phosphate (R05332, EC 2.3.1.157). Catalysed by bifunctional UDP-N-acetylglucosamine pyrophosphorylase / glucosamine-1-phosphate N-acetyltransferase: glmU (KEM63_16770).
(4) N-Acetyl-alpha-D-glucosamine 1-phosphate => UDP-N-acetyl-alpha-D-glucosamine. UTP + N-Acetyl-alpha-D-glucosamine 1-phosphate <=> Diphosphate + UDP-N-acetyl-alpha-D-glucosamine (R00416, EC 2.7.7.23). Catalysed by bifunctional UDP-N-acetylglucosamine pyrophosphorylase / glucosamine-1-phosphate N-acetyltransferase: glmU.
(5) UDP-N-acetyl-alpha-D-glucosamine => UDP-N-acetyl-3-(1-carboxyvinyl)-D-glucosamine. Phosphoenolpyruvate + UDP-N-acetyl-alpha-D-glucosamine <=> UDP-N-acetyl-3-(1-carboxyvinyl)-D-glucosamine + Orthophosphate (R00660, EC 2.5.1.7). Catalysed by UDP-N-acetylglucosamine 1-carboxyvinyltransferase: murA (KEM63_13610).
(6) UDP-N-acetyl-3-(1-carboxyvinyl)-D-glucosamine => UDP-N-acetylmuramate. UDP-N-acetylmuramate + NAD+ <=> UDP-N-acetyl-3-(1-carboxyvinyl)-D-glucosamine + NADH + H+ (R03191, EC 1.3.1.98). Catalysed by UDP-N-acetylmuramate dehydrogenase: murB (KEM63_08940). Alternatively: UDP-N-acetylmuramate + NADP+ <=> UDP-N-acetyl-3-(1-carboxyvinyl)-D-glucosamine + NADPH + H+ (R03192, EC 1.3.1.98). Catalysed by UDP-N-acetylmuramate dehydrogenase: murB.

CMP-KDO biosynthesis, ribulose-5P => CMP-KDO (module M00063, complete in this genome)
(1) D-Ribulose 5-phosphate => D-Arabinose 5-phosphate. D-Arabinose 5-phosphate <=> D-Ribulose 5-phosphate (R01530, EC 5.3.1.13). Catalysed by arabinose-5-phosphate isomerase: KEM63_13645.
(2) D-Arabinose 5-phosphate => 3-Deoxy-D-manno-octulosonate 8-phosphate. 3-Deoxy-D-manno-octulosonate 8-phosphate + Orthophosphate <=> Phosphoenolpyruvate + D-Arabinose 5-phosphate + H2O (R03254, EC 2.5.1.55). Catalysed by 2-dehydro-3-deoxyphosphooctonate aldolase (KDO 8-P synthase): kdsA (KEM63_12760).
(3) 3-Deoxy-D-manno-octulosonate 8-phosphate => 3-Deoxy-D-manno-octulosonate. 3-Deoxy-D-manno-octulosonate 8-phosphate + H2O <=> 3-Deoxy-D-manno-octulosonate + Orthophosphate (R03350, EC 3.1.3.45). Catalysed by 3-deoxy-D-manno-octulosonate 8-phosphate phosphatase (KDO 8-P phosphatase): KEM63_13650.
(4) 3-Deoxy-D-manno-octulosonate => CMP-3-deoxy-D-manno-octulosonate. CTP + 3-Deoxy-D-manno-octulosonate <=> Diphosphate + CMP-3-deoxy-D-manno-octulosonate (R03351, EC 2.7.7.38). Catalysed by 3-deoxy-manno-octulosonate cytidylyltransferase (CMP-KDO synthetase): kdsB (KEM63_08945).

UDP-L-FucNAc biosynthesis, UDP-GlcNAc => UDP-L-FucNAc (module M00923, complete in this genome)
(1) UDP-N-acetyl-alpha-D-glucosamine => UDP-2-acetamido-2,6-dideoxy-beta-L-arabino-hexos-4-ulose. UDP-N-acetyl-alpha-D-glucosamine <=> UDP-2-acetamido-2,6-dideoxy-beta-L-arabino-hexos-4-ulose + H2O (R09697, EC 4.2.1.115). Catalysed by UDP-N-acetylglucosamine 4,6-dehydratase: KEM63_05735.
(2) UDP-2-acetamido-2,6-dideoxy-beta-L-arabino-hexos-4-ulose <=> UDP-2-acetamido-2,6-dideoxy-beta-L-lyxo-4-hexulose (R12553, EC 1.1.1.367). Catalysed by UDP-2-acetamido-2,6-beta-L-arabino-hexul-4-ose reductase: KEM63_05740.
(3) UDP-2-acetamido-2,6-dideoxy-beta-L-lyxo-4-hexulose => UDP-2-acetamido-2,6-dideoxy-beta-L-talose. UDP-2-acetamido-2,6-dideoxy-beta-L-lyxo-4-hexulose + NADPH + H+ <=> UDP-2-acetamido-2,6-dideoxy-beta-L-talose + NADP+ (R12552, EC 1.1.1.367). Catalysed by UDP-2-acetamido-2,6-beta-L-arabino-hexul-4-ose reductase: KEM63_05740.
(4) UDP-2-acetamido-2,6-dideoxy-beta-L-talose <=> UDP-N-acetyl-beta-L-fucosamine (R10676, EC 5.1.3.28). Catalysed by UDP-N-acetyl-L-fucosamine synthase: wecB (KEM63_05745).

UDP-MurNAc biosynthesis, anhMurNAc => UDP-MurNAc (module M00996, complete in this genome)
(1) 1,6-Anhydro-N-acetyl-beta-muramate => N-Acetylmuramic acid 6-phosphate. ATP + 1,6-Anhydro-N-acetyl-beta-muramate + H2O <=> ADP + N-Acetylmuramic acid 6-phosphate (R12755, EC 2.7.1.170). Catalysed by anhydro-N-acetylmuramic acid kinase: KEM63_15020.
(2) N-Acetylmuramic acid 6-phosphate => N-Acetylmuramate. N-Acetylmuramic acid 6-phosphate + H2O <=> N-Acetylmuramate + Orthophosphate (R11785, EC 3.1.3.105). Catalysed by N-acetyl-D-muramate 6-phosphate phosphatase: KEM63_10975.
(3) N-Acetylmuramate => N-Acetylmuramic acid alpha-1-phosphate. N-Acetylmuramate + ATP <=> N-Acetylmuramic acid alpha-1-phosphate + ADP (R11024, EC 2.7.1.221). Catalysed by N-acetylmuramate 1-kinase: KEM63_01945.
(4) N-Acetylmuramic acid alpha-1-phosphate => UDP-N-acetylmuramate. N-Acetylmuramic acid alpha-1-phosphate + UTP <=> UDP-N-acetylmuramate + Diphosphate (R11025, EC 2.7.7.99). Catalysed by N-acetyl-alpha-D-muramate 1-phosphate uridylyltransferase: KEM63_01950.

UDP-Glc biosynthesis, Glc => UDP-Glc (module M00549, complete in this genome)
(1) alpha-D-Glucose => alpha-D-Glucose 6-phosphate. Polyphosphate + alpha-D-Glucose <=> Polyphosphate + alpha-D-Glucose 6-phosphate (R02189, EC 2.7.1.63). Catalysed by polyphosphate glucokinase: KEM63_11235.
(2) alpha-D-Glucose 6-phosphate => D-Glucose 1-phosphate. D-Glucose 1-phosphate <=> alpha-D-Glucose 6-phosphate (R00959, EC 5.4.2.2). Catalysed by phosphomannomutase / phosphoglucomutase: KEM63_16340.
(3) D-Glucose 1-phosphate => UDP-glucose. UTP + D-Glucose 1-phosphate <=> Diphosphate + UDP-glucose (R00289, EC 2.7.7.9). Catalysed by UTP--glucose-1-phosphate uridylyltransferase: galU (KEM63_05770).

GDP-L-Fuc biosynthesis, GDP-Man => GDP-L-Fuc (module M01016, complete in this genome)
(1) GDP-mannose => GDP-4-dehydro-6-deoxy-D-mannose. GDP-mannose <=> GDP-4-dehydro-6-deoxy-D-mannose + H2O (R00888, EC 4.2.1.47). Catalysed by GDPmannose 4,6-dehydratase: gmd (KEM63_05625), gmd (KEM63_14840).
(2) GDP-4-dehydro-6-deoxy-D-mannose => GDP-L-fucose. GDP-L-fucose + NADP+ <=> GDP-4-dehydro-6-deoxy-D-mannose + NADPH + H+ (R05692, EC 1.1.1.271). Catalysed by GDP-L-fucose synthase: KEM63_05620, KEM63_14845.

ADP-LDmanHep biosynthesis, sedoheptulose-7P => ADP-LDmanHep (module M00064, partly present)
(1) Sedoheptulose 7-phosphate <=> D-glycero-beta-D-manno-Heptose 7-phosphate (R05645, EC 5.3.1.28). Catalysed by D-sedoheptulose 7-phosphate isomerase: KEM63_03165.
(2) D-glycero-beta-D-manno-Heptose 7-phosphate => D-glycero-beta-D-manno-Heptose 1,7-bisphosphate. ATP + D-glycero-beta-D-manno-Heptose 7-phosphate <=> ADP + D-glycero-beta-D-manno-Heptose 1,7-bisphosphate (R05646, EC 2.7.1.167). Catalysed by D-beta-D-heptose 7-phosphate kinase / D-beta-D-heptose 1-phosphate adenosyltransferase: hldE (KEM63_03740).
(3) D-glycero-beta-D-manno-Heptose 1,7-bisphosphate => D-glycero-beta-D-manno-Heptose 1-phosphate. D-glycero-beta-D-manno-Heptose 1,7-bisphosphate + H2O <=> D-glycero-beta-D-manno-Heptose 1-phosphate + Orthophosphate (R05647, EC 3.1.3.82). Catalysed by D-glycero-D-manno-heptose 1,7-bisphosphate phosphatase: gmhB (KEM63_00030).
(4) D-glycero-beta-D-manno-Heptose 1-phosphate => ADP-D-glycero-beta-D-manno-heptose. ATP + D-glycero-beta-D-manno-Heptose 1-phosphate <=> Diphosphate + ADP-D-glycero-beta-D-manno-heptose (R05644, EC 2.7.7.70). Catalysed by D-beta-D-heptose 7-phosphate kinase / D-beta-D-heptose 1-phosphate adenosyltransferase: hldE.
(5) ADP-D-glycero-beta-D-manno-heptose => ADP-L-glycero-beta-D-manno-heptose. Reaction R05176.

GDP-D-Rha4N biosynthesis, Fru-6P => GDP-D-Rha4N (module M01006, partly present)
(1) D-Fructose 6-phosphate <=> D-Mannose 6-phosphate. Reaction R00772.
(2) D-Mannose 6-phosphate <=> D-Mannose 1-phosphate (R01818, EC 5.4.2.8). Catalysed by phosphomannomutase: KEM63_05785; phosphomannomutase / phosphoglucomutase: KEM63_16340.
(3) D-Mannose 1-phosphate => GDP-mannose. GTP + D-Mannose 1-phosphate <=> Diphosphate + GDP-mannose (R00885, EC 2.7.7.13). Catalysed by mannose-1-phosphate guanylyltransferase: KEM63_05610, KEM63_14870.
(4) GDP-mannose => GDP-4-dehydro-6-deoxy-D-mannose. Reaction R00888 (gmd), as in step 1 of module M01016.
(5) GDP-4-dehydro-6-deoxy-D-mannose => GDP-4-amino-4,6-dideoxy-alpha-D-mannose. Reaction R10460.

GDP-DDmanHep biosynthesis, sedoheptulose-7P => GDP-DDmanHep (module M01028, partly present)
(1) Sedoheptulose 7-phosphate <=> D-glycero-alpha-D-manno-Heptose 7-phosphate (R09769, EC 5.3.1.28). Catalysed by D-sedoheptulose 7-phosphate isomerase: KEM63_03165.
(2) D-glycero-alpha-D-manno-Heptose 7-phosphate => D-glycero-alpha-D-manno-Heptose 1,7-bisphosphate. Reaction R09770.
(3) D-glycero-alpha-D-manno-Heptose 1,7-bisphosphate => D-glycero-alpha-D-manno-Heptose 1-phosphate. D-glycero-alpha-D-manno-Heptose 1,7-bisphosphate + H2O <=> D-glycero-alpha-D-manno-Heptose 1-phosphate + Orthophosphate (R09771, EC 3.1.3.83). Catalysed by D-glycero-D-manno-heptose 1,7-bisphosphate phosphatase: gmhB.
(4) D-glycero-alpha-D-manno-Heptose 1-phosphate => GDP-D-glycero-alpha-D-manno-heptose. Reaction R09772.

Further reactions
* UDP-N-acetyl-alpha-D-glucosamine => UDP-2-acetamido-4-dehydro-2,6-dideoxyglucose. UDP-N-acetyl-alpha-D-glucosamine <=> UDP-2-acetamido-4-dehydro-2,6-dideoxyglucose + H2O (R10266, EC 4.2.1.135). Catalysed by UDP-N-acetylglucosamine 4,6-dehydratase: KEM63_05790.
* D-Glucose 1-phosphate => CDP-glucose. CTP + D-Glucose 1-phosphate <=> Diphosphate + CDP-glucose (R00956, EC 2.7.7.33). Catalysed by glucose-1-phosphate cytidylyltransferase: rfbF (KEM63_01500).
* CDP-4-dehydro-6-deoxy-D-glucose => CDP-4-dehydro-3,6-dideoxy-D-glucose. CDP-4-dehydro-3,6-dideoxy-D-glucose + NAD+ + H2O <=> CDP-4-dehydro-6-deoxy-D-glucose + NADH + H+ (R03391, EC 1.17.1.1). Catalysed by CDP-4-dehydro-6-deoxyglucose reductase, E3: KEM63_00975.
* CDP-4-dehydro-6-deoxy-D-glucose => CDP-4-dehydro-3,6-dideoxy-D-glucose. CDP-4-dehydro-3,6-dideoxy-D-glucose + NADP+ + H2O <=> CDP-4-dehydro-6-deoxy-D-glucose + NADPH + H+ (R03392, EC 1.17.1.1). Catalysed by CDP-4-dehydro-6-deoxyglucose reductase, E3: KEM63_00975.
* dTDP-4-oxo-6-deoxy-D-glucose <=> dTDP-4-dehydro-beta-L-rhamnose (R06514, EC 5.1.3.13). Catalysed by dTDP-4-dehydrorhamnose 3,5-epimerase: rfbC (KEM63_01510).
* dTDP-4-dehydro-beta-L-rhamnose => dTDP-L-rhamnose. dTDP-L-rhamnose + NADP+ <=> dTDP-4-dehydro-beta-L-rhamnose + NADPH + H+ (R02777, EC 1.1.1.133). Catalysed by dTDP-4-dehydrorhamnose reductase: KEM63_15250.
* UDP-glucose => UDP-glucuronate. UDP-glucose + H2O + 2 NAD+ <=> UDP-glucuronate + 2 NADH + 2 H+ (R00286, EC 1.1.1.22). Catalysed by UDPglucose 6-dehydrogenase: KEM63_05605, KEM63_05775, KEM63_14825.
* UDP-glucose <=> UDP-alpha-D-galactose (R00291, EC 5.1.3.2). Catalysed by UDP-glucose 4-epimerase: KEM63_00215, galE (KEM63_05595).
* alpha-D-Glucose 6-phosphate <=> D-Fructose 6-phosphate (R13199, EC 5.3.1.9). Catalysed by glucose-6-phosphate isomerase: pgi (KEM63_05780).
* N-Acetyl-D-glucosamine => N-Acetyl-alpha-D-glucosamine 1-phosphate. N-Acetyl-D-glucosamine + ATP <=> N-Acetyl-alpha-D-glucosamine 1-phosphate + ADP (R08968, EC 2.7.1.162, 2.7.1.-). Catalysed by N-acetylmuramate 1-kinase: KEM63_01945.

Modules complete in this genome
* CMP-KDO biosynthesis, ribulose-5P => CMP-KDO (M00063)
* UDP-Glc biosynthesis, Glc => UDP-Glc (M00549)
* UDP-L-FucNAc biosynthesis, UDP-GlcNAc => UDP-L-FucNAc (M00923)
* UDP-GlcNAc biosynthesis, prokaryotes, Fru-6P => UDP-GlcNAc (M00909)
* UDP-MurNAc biosynthesis, Fru-6P => UDP-MurNAc (M00995)
* GDP-L-Fuc biosynthesis, GDP-Man => GDP-L-Fuc (M01016)
* UDP-MurNAc biosynthesis, anhMurNAc => UDP-MurNAc (M00996)
